One subsystem of 77635.0 (lanl/friendlyNets), a genome-scale metabolic model of Bifidobacterium subtile: 8 reactions and 6 genes.
The model file names no subsystems; reactions are grouped by the subsystem or pathway that their identifiers have in BiGG, VMH, KEGG or MetaCyc, so a group may be only a fragment of its pathway.

reaction | equation | compartment | EC | gene rule | PMID
5-methyltetrahydrofolate:NADP+ oxidoreductase | 5-Methyltetrahydrofolate + NADP <=> 5-10-Methylenetetrahydrofolate + NADPH + H+ | cytosol | 1.5.1.20 | QOL37416.1 | -
5,10-methylenetetrahydrofolate:NADP+ oxidoreductase | NADP + 5-10-Methylenetetrahydrofolate <=> 5-10-Methenyltetrahydrofolate + NADPH | cytosol | 1.5.1.5 | QOL37602.1 | -
5,10-Methenyltetrahydrofolate 5-hydrolase(decyclizing) | H2O + 5-10-Methenyltetrahydrofolate <=> H+ + 10-Formyltetrahydrofolate | cytosol | 3.5.4.9 | QOL37602.1 | -
S-Aminomethyldihydrolipoylprotein:(6S)-tetrahydrofolate aminomethyltransferase (ammonia-forming) | H2O + 5-10-Methenyltetrahydrofolate <=> H+ + 5-Formyltetrahydrofolate | cytosol | 2.1.2.10 | QOL35710.1 | -
5-Formyltetrahydrofolate cyclo-ligase (ADP-forming) | 5-Formyltetrahydrofolate + ATP => ADP + Phosphate + 5-10-Methenyltetrahydrofolate | cytosol | 6.3.3.2 | QOL36628.1 | -
Formate:tetrahydrofolate ligase (ADP-forming) | ATP + Formate + Tetrahydrofolate => ADP + Phosphate + 10-Formyltetrahydrofolate | cytosol | 6.3.4.3 | QOL35983.1 | -
5,6,7,8-Tetrahydrofolate:NADP+ oxidoreductase | NADP + Tetrahydrofolate <=> NADPH + H+ + Dihydrofolate | cytosol | 1.5.1.3 | QOL35879.1 | -
Dihydrofolate:NADP+ oxidoreductase | Dihydrofolate + NADP <=> Folate + NADPH + H+ | cytosol | 1.5.1.3 | QOL35879.1 | -

Genes: QOL37416.1, QOL37602.1, QOL36628.1, QOL35983.1, QOL35710.1, QOL35879.1

Subsystem: One carbon pool by folate